One subsystem of AGORA2 Helicobacter pylori NQ4076, a genome-scale metabolic model of Helicobacter pylori NQ4076, version 2.01: 13 reactions and 8 genes.
Reactions are grouped by the subsystem they have in other AGORA2 strains.

reaction | equation | compartment | EC | gene rule | PMID
Gamma-Coniceine reductase | gamma-Coniceine + Nicotinamide adenine dinucleotide phosphate - reduced <=> Coniine + Nicotinamide adenine dinucleotide phosphate | cytoplasm | - | WP_001169390.1 | -
hydroxycinnamoyl-CoA:anthocyanidin 3,5-diglucoside 5-O-glucoside-6-O-hydroxycinnamoyltransferase | Caffeoyl-CoA + Pelargonidin 3,5-di-beta-D-glucoside <=> Coenzyme A + proton + Pelargonidin 3-glucoside 5-caffeoylglucoside | cytoplasm | - | DV70_RS05850 | -
hydroxycinnamoyl-CoA:anthocyanidin 3,5-diglucoside 5-O-glucoside-6-O-hydroxycinnamoyltransferase | Caffeoyl-CoA + Delphinidin 3,5-diglucoside <=> Coenzyme A + Delphinidin 3-glucoside 5-caffoyl-glucoside + proton | cytoplasm | - | DV70_RS05850 | -
hydroxycinnamoyl-CoA:anthocyanidin 3,5-diglucoside 5-O-glucoside-6-O-hydroxycinnamoyltransferase | 4-coumaroyl-CoA(4-) + Pelargonidin 3,5-di-beta-D-glucoside <=> Pelargonidin 3-O-beta-D-glucoside 5-O-(6-coumaroyl-beta-D-glucoside) + Coenzyme A | cytoplasm | - | DV70_RS05850 | -
hydroxycinnamoyl-CoA:anthocyanidin 3,5-diglucoside 5-O-glucoside-6-O-hydroxycinnamoyltransferase | 4-coumaroyl-CoA(4-) + Delphinidin 3,5-diglucoside <=> Delphinidin 3-O-beta-D-glucoside 5-O-(6-coumaroyl-beta-D-glucoside) + Coenzyme A | cytoplasm | - | DV70_RS05850 | -
hydroxycinnamoyl-CoA:anthocyanidin 3,5-diglucoside 5-O-glucoside-6-O-hydroxycinnamoyltransferase | Caffeoyl-CoA + Cyanin <=> Cyanidin 3-glucoside 5-caffeoylglucoside + Coenzyme A + proton | cytoplasm | - | DV70_RS05850 | -
hydroxycinnamoyl-CoA:anthocyanidin 3,5-diglucoside 5-O-glucoside-6-O-hydroxycinnamoyltransferase | 4-coumaroyl-CoA(4-) + Cyanin <=> Cyanidin 3-O-beta-D-glucoside 5-O-(6-coumaroyl-beta-D-glucoside) + Coenzyme A | cytoplasm | - | DV70_RS05850 | -
Malonyl-CoA:anthranilate N-malonyltransferase | anthranilate + Malonyl-CoA <=> Coenzyme A + N-Malonylanthranilate | cytoplasm | - | DV70_RS05590 | -
S-adenosyl-L-methionine:16-methoxy-2,3-dihydro-3-hydroxytabersonine N-methyltransferase | 16-Methoxy-2,3-dihydro-3-hydroxytabersonine + S-Adenosyl-L-methionine <=> S-Adenosyl-L-homocysteine + Deacetoxyvindoline + proton | cytoplasm | - | WP_000062721.1 or DV70_RS04545 | -
S-Adenosyl-L-methionine:5,7,4-trihydroxyflavone 4-O-methyltransferase | S-Adenosyl-L-methionine + Apigenin <=> Acacetin + S-Adenosyl-L-homocysteine + proton | cytoplasm | - | DV70_RS03305 | -
(R)-mandelate:NAD+ 2-oxidoreductase | Nicotinamide adenine dinucleotide + (R)-Mandelate <=> Benzoylformate + proton + Nicotinamide adenine dinucleotide - reduced | cytoplasm | - | WP_000845154.1 or DV70_RS07520 | -
(R)-(+)-Citronellal:NAD+ Oxidoreductase | Water + Nicotinamide adenine dinucleotide + (R)-(+)-Citronellal <=> Citronellate + 2 proton + Nicotinamide adenine dinucleotide - reduced | cytoplasm | - | DV70_RS07520 or WP_000845154.1 | -
(S)-(-)-Citronellal:NAD+ Oxidoreductase | Water + Nicotinamide adenine dinucleotide + (S)-3,7-Dimethyloct-6-enal <=> Citronellate + 2 proton + Nicotinamide adenine dinucleotide - reduced | cytoplasm | - | DV70_RS07520 or WP_000845154.1 | -

Subsystem: Flavonoid, isoflavonoid, and polyphenol metabolism